Pathway: Microbial metabolism in diverse environments - Leptospira kobayashii
KEGG pathway lkb01120
Organism: Leptospira kobayashii (Prokaryotes > Bacteria > Spirochaetota > Leptospira)
Projected from a reference pathway through KEGG orthologs, so not all of it need apply to this organism.
Class: Pathway map

Pentose phosphate pathway, non-oxidative phase, fructose-6P => ribose-5P (module M00007, complete in this genome):
1) D-Fructose 6-phosphate + D-Glyceraldehyde 3-phosphate <=> D-Erythrose 4-phosphate + D-Xylulose 5-phosphate (R01067, EC 2.2.1.1). Catalysed by transketolase: LPTSP3_g05020, LPTSP3_g21000, LPTSP3_g21010, LPTSP3_g29320.
2) D-Erythrose 4-phosphate + D-Fructose 6-phosphate <=> Sedoheptulose 7-phosphate + D-Glyceraldehyde 3-phosphate. Sedoheptulose 7-phosphate + D-Glyceraldehyde 3-phosphate <=> D-Erythrose 4-phosphate + D-Fructose 6-phosphate (R08575, EC 2.2.1.2). Catalysed by transaldolase: tal (LPTSP3_g14160).
3) Sedoheptulose 7-phosphate + D-Glyceraldehyde 3-phosphate <=> D-Ribose 5-phosphate + D-Xylulose 5-phosphate (R01641, EC 2.2.1.1). Catalysed by transketolase: LPTSP3_g05020, LPTSP3_g21000, LPTSP3_g21010, LPTSP3_g29320.
4) D-Xylulose 5-phosphate <=> D-Ribulose 5-phosphate. D-Ribulose 5-phosphate <=> D-Xylulose 5-phosphate (R01529, EC 5.1.3.1). Catalysed by ribulose-phosphate 3-epimerase: rpe (LPTSP3_g18540).
5) D-Ribulose 5-phosphate <=> D-Ribose 5-phosphate. D-Ribose 5-phosphate <=> D-Ribulose 5-phosphate (R01056, EC 5.3.1.6). Catalysed by ribose 5-phosphate isomerase B: rpiB (LPTSP3_g24320).

Reductive pentose phosphate cycle (Calvin cycle) (module M00165, partly present):
1) CO2 + D-Ribulose 1,5-bisphosphate <=> 3-Phospho-D-glycerate. Reaction R00024. No gene is listed for this step.
2) 3-Phospho-D-glycerate <=> 3-Phospho-D-glyceroyl phosphate. ATP + 3-Phospho-D-glycerate <=> ADP + 3-Phospho-D-glyceroyl phosphate (R01512, EC 2.7.2.3). Catalysed by phosphoglycerate kinase: pgk (LPTSP3_g22250).
3) 3-Phospho-D-glyceroyl phosphate <=> D-Glyceraldehyde 3-phosphate. D-Glyceraldehyde 3-phosphate + Orthophosphate + NAD+ <=> 3-Phospho-D-glyceroyl phosphate + NADH + H+ (R01061, EC 1.2.1.12). Catalysed by glyceraldehyde 3-phosphate dehydrogenase (phosphorylating): gapA (LPTSP3_g22240).
4) D-Glyceraldehyde 3-phosphate <=> Glycerone phosphate (R01015, EC 5.3.1.1). Catalysed by triosephosphate isomerase (TIM): tpiA (LPTSP3_g22260).
5) D-Glyceraldehyde 3-phosphate + Glycerone phosphate <=> D-Fructose 1,6-bisphosphate. D-Fructose 1,6-bisphosphate <=> Glycerone phosphate + D-Glyceraldehyde 3-phosphate (R01068, EC 4.1.2.13). Catalysed by fructose-bisphosphate aldolase, class I: fda (LPTSP3_g13740).
6) D-Fructose 1,6-bisphosphate <=> D-Fructose 6-phosphate. D-Fructose 1,6-bisphosphate + H2O <=> D-Fructose 6-phosphate + Orthophosphate (R00762, EC 3.1.3.11). Catalysed by fructose-1,6-bisphosphatase I: fbp (LPTSP3_g19640).
7) D-Fructose 6-phosphate + D-Glyceraldehyde 3-phosphate <=> D-Erythrose 4-phosphate + D-Xylulose 5-phosphate. Reaction R01067 (LPTSP3_g05020, LPTSP3_g21000, LPTSP3_g21010, LPTSP3_g29320), as in step 1 of module M00007.
8) D-Erythrose 4-phosphate + Glycerone phosphate <=> Sedoheptulose 1,7-bisphosphate. Sedoheptulose 1,7-bisphosphate <=> Glycerone phosphate + D-Erythrose 4-phosphate (R01829, EC 4.1.2.13). Catalysed by fructose-bisphosphate aldolase, class I: fda.
9) From the product of step 7: D-Erythrose 4-phosphate + D-Fructose 6-phosphate <=> Sedoheptulose 7-phosphate + D-Glyceraldehyde 3-phosphate. Reaction R08575 (tal), as in step 2 of module M00007.
10) From the product of step 8: Sedoheptulose 1,7-bisphosphate <=> Sedoheptulose 7-phosphate. Reaction R01845. No gene is listed for this step.
11) Sedoheptulose 7-phosphate + D-Glyceraldehyde 3-phosphate <=> D-Ribose 5-phosphate + D-Xylulose 5-phosphate. Reaction R01641 (LPTSP3_g05020, LPTSP3_g21000, LPTSP3_g21010, LPTSP3_g29320), as in step 3 of module M00007.
12) D-Ribose 5-phosphate <=> D-Ribulose 5-phosphate. Reaction R01056 (rpiB), as in step 5 of module M00007.
13) From the product of step 11: D-Xylulose 5-phosphate <=> D-Ribulose 5-phosphate. Reaction R01529 (rpe), as in step 4 of module M00007.
14) D-Ribulose 5-phosphate <=> D-Ribulose 1,5-bisphosphate. Reaction R01523. No gene is listed for this step.

Pentose phosphate pathway (Pentose phosphate cycle) (module M00004, partly present):
1) beta-D-Glucose 6-phosphate <=> D-Glucono-1,5-lactone 6-phosphate. Reaction R02736 or R10907. No gene is listed for this step.
2) D-Glucono-1,5-lactone 6-phosphate <=> 6-Phospho-D-gluconate. Reaction R02035. No gene is listed for this step.
3) 6-Phospho-D-gluconate <=> D-Ribulose 5-phosphate. Reaction R01528 or R10221. No gene is listed for this step.
4) D-Ribulose 5-phosphate <=> D-Xylulose 5-phosphate. Reaction R01529 (rpe), as in step 4 of module M00007.
5) From the product of step 3: D-Ribulose 5-phosphate <=> D-Ribose 5-phosphate. Reaction R01056 (rpiB), as in step 5 of module M00007.
6) D-Ribose 5-phosphate + D-Xylulose 5-phosphate <=> Sedoheptulose 7-phosphate + D-Glyceraldehyde 3-phosphate. Reaction R01641 (LPTSP3_g05020, LPTSP3_g21000, LPTSP3_g21010, LPTSP3_g29320), as in step 3 of module M00007.
7) Sedoheptulose 7-phosphate + D-Glyceraldehyde 3-phosphate <=> D-Erythrose 4-phosphate + D-Fructose 6-phosphate. Reaction R08575 (tal), as in step 2 of module M00007.
8) D-Erythrose 4-phosphate + D-Xylulose 5-phosphate <=> D-Fructose 6-phosphate + D-Glyceraldehyde 3-phosphate. Reaction R01067 (LPTSP3_g05020, LPTSP3_g21000, LPTSP3_g21010, LPTSP3_g29320), as in step 1 of module M00007.
9) D-Fructose 6-phosphate <=> alpha-D-Glucose 6-phosphate. alpha-D-Glucose 6-phosphate <=> D-Fructose 6-phosphate (R13199, EC 5.3.1.9). Catalysed by glucose-6-phosphate isomerase: pgi (LPTSP3_g00660).
10) alpha-D-Glucose 6-phosphate <=> beta-D-Glucose 6-phosphate (R02739, EC 5.3.1.9). Catalysed by glucose-6-phosphate isomerase: pgi.

Ethylmalonyl pathway (module M00373, partly present):
1) Acetyl-CoA <=> Acetoacetyl-CoA. 2 Acetyl-CoA <=> CoA + Acetoacetyl-CoA (R00238, EC 2.3.1.16, 2.3.1.9). Catalysed by acetyl-CoA C-acetyltransferase: paaJ_1 (LPTSP3_g28680), LPTSP3_g29590, paaJ_4 (LPTSP3_g35310); acetyl-CoA acyltransferase: LPTSP3_g17230, LPTSP3_g30500.
2) Acetoacetyl-CoA <=> (R)-3-Hydroxybutanoyl-CoA. Reaction R01977. No gene is listed for this step.
3) (R)-3-Hydroxybutanoyl-CoA <=> Crotonoyl-CoA. (R)-3-Hydroxybutanoyl-CoA <=> Crotonoyl-CoA + H2O (R03027, EC 4.2.1.55). Catalysed by 3-hydroxybutyryl-CoA dehydratase: maoC_1 (LPTSP3_g10640).
4) Crotonoyl-CoA <=> (2S)-Ethylmalonyl-CoA. (2S)-Ethylmalonyl-CoA + NADP+ <=> Crotonoyl-CoA + CO2 + NADPH + H+ (R09291, EC 1.3.1.85). Catalysed by crotonyl-CoA carboxylase/reductase: adhP_3 (LPTSP3_g32730).
5) (2S)-Ethylmalonyl-CoA <=> (2R)-Ethylmalonyl-CoA. Reaction R09979. No gene is listed for this step.
6) (2R)-Ethylmalonyl-CoA <=> (2S)-Methylsuccinyl-CoA (R09292, EC 5.4.99.63). Catalysed by ethylmalonyl-CoA mutase: mcm2_1 (LPTSP3_g37080).
7) (2S)-Methylsuccinyl-CoA <=> 2-Methylfumaryl-CoA. (2S)-Methylsuccinyl-CoA + Electron-transferring flavoprotein <=> 2-Methylfumaryl-CoA + Reduced electron-transferring flavoprotein (R09293, EC 1.3.8.12). Catalysed by (2S)-methylsuccinyl-CoA dehydrogenase: caiA_8 (LPTSP3_g34580).
8) 2-Methylfumaryl-CoA <=> L-erythro-3-Methylmalyl-CoA. L-erythro-3-Methylmalyl-CoA <=> 2-Methylfumaryl-CoA + H2O (R05076, EC 4.2.1.148). Catalysed by 2-methylfumaryl-CoA hydratase: LPTSP3_g27670.
9) L-erythro-3-Methylmalyl-CoA <=> Propanoyl-CoA + Glyoxylate. Reaction R00934. No gene is listed for this step.
10) Glyoxylate <=> L-Malyl-CoA. Reaction R00473. No gene is listed for this step.
11) L-Malyl-CoA <=> (S)-Malate. Reaction R10612. No gene is listed for this step.
12) From the product of step 9: Propanoyl-CoA <=> (S)-Methylmalonyl-CoA. Reaction R01859. No gene is listed for this step.
13) (S)-Methylmalonyl-CoA <=> (R)-Methylmalonyl-CoA. Reaction R02765. No gene is listed for this step.
14) (R)-Methylmalonyl-CoA <=> Succinyl-CoA (R00833, EC 5.4.99.2). Catalysed by methylmalonyl-CoA mutase: mcm3 (LPTSP3_g37510), mcm2_2 (LPTSP3_g37530).

Methylcitrate cycle (module M00982, partly present):
1) Oxaloacetate + Propanoyl-CoA <=> 2-Methylcitrate. Reaction R00931. No gene is listed for this step.
2) 2-Methylcitrate <=> 2-Methyl-trans-aconitate. Reaction R11263. No gene is listed for this step.
3) 2-Methyl-trans-aconitate <=> (Z)-But-2-ene-1,2,3-tricarboxylate. Reaction R11264. No gene is listed for this step.
4) (Z)-But-2-ene-1,2,3-tricarboxylate <=> (2S,3R)-3-Hydroxybutane-1,2,3-tricarboxylate. (2S,3R)-3-Hydroxybutane-1,2,3-tricarboxylate <=> (Z)-But-2-ene-1,2,3-tricarboxylate + H2O (R04425, EC 4.2.1.99). Catalysed by aconitate hydratase A / 2-methylisocitrate dehydratase: acn (LPTSP3_g36390).
5) (2S,3R)-3-Hydroxybutane-1,2,3-tricarboxylate <=> Succinate. Reaction R00409. No gene is listed for this step.
6) Succinate <=> Fumarate. Quinone + Succinate <=> Hydroquinone + Fumarate (R02164, EC 1.3.5.1). Catalysed by succinate dehydrogenase flavoprotein subunit: sdhA (LPTSP3_g18190); succinate dehydrogenase iron-sulfur subunit: LPTSP3_g18180; succinate dehydrogenase cytochrome b subunit: LPTSP3_g18200.
7) Fumarate <=> (S)-Malate. (S)-Malate <=> Fumarate + H2O (R01082, EC 4.2.1.2). Catalysed by fumarate hydratase, class II: fumC (LPTSP3_g32860).
8) (S)-Malate <=> Oxaloacetate. (S)-Malate + NAD+ <=> Oxaloacetate + NADH + H+ (R00342, EC 1.1.1.37). Catalysed by malate dehydrogenase: mdh (LPTSP3_g10990). Alternatively: (S)-Malate + Quinone <=> Oxaloacetate + Hydroquinone (R00361, EC 1.1.5.4). Catalysed by malate dehydrogenase (quinone): mqo (LPTSP3_g11610).

Assimilatory sulfate reduction, sulfate => H2S (module M00176, partly present):
1) Sulfate <=> Adenylyl sulfate. ATP + Sulfate <=> Diphosphate + Adenylyl sulfate (R00529, EC 2.7.7.4). Catalysed by sulfate adenylyltransferase subunit 1: cysN (LPTSP3_g11370); sulfate adenylyltransferase subunit 2: cysD (LPTSP3_g11380).
2) Adenylyl sulfate <=> 3'-Phosphoadenylyl sulfate. Reaction R00509. No gene is listed for this step.
3) 3'-Phosphoadenylyl sulfate <=> Sulfite. Thioredoxin + 3'-Phosphoadenylyl sulfate <=> Thioredoxin disulfide + Sulfite + Adenosine 3',5'-bisphosphate (R02021, EC 1.8.4.8). Catalysed by phosphoadenosine phosphosulfate reductase: cysH (LPTSP3_g11390).
4) Sulfite <=> Hydrogen sulfide. Hydrogen sulfide + 3 NADP+ + 3 H2O <=> Sulfite + 3 NADPH + 3 H+ (R00858, EC 1.8.1.2). Catalysed by sulfite reductase (NADPH) flavoprotein alpha-component: LPTSP3_g11320; sulfite reductase (NADPH) hemoprotein beta-component: cysI (LPTSP3_g11330).

Assimilatory nitrate reduction, nitrate => ammonia (module M00531, partly present):
1) Nitrate <=> Nitrite. Nitrite + H2O + 2 Oxidized ferredoxin <=> Nitrate + 2 Reduced ferredoxin (R00791, EC 1.7.7.2). Catalysed by ferredoxin-nitrate reductase: LPTSP3_g15960.
2) Nitrite <=> Ammonia. Ammonia + 3 NAD+ + 2 H2O <=> Nitrite + 3 NADH + 3 H+ (R00787, EC 1.7.1.15). Catalysed by nitrite reductase (NADH) large subunit: nirB (LPTSP3_g15970); nitrite reductase (NADH) small subunit: LPTSP3_g15980.

Further reactions:
- Catechol <=> 2-Hydroxymuconate semialdehyde. Catechol + Oxygen <=> 2-Hydroxymuconate semialdehyde (R00816, EC 1.13.11.2). Catalysed by catechol 2,3-dioxygenase: LPTSP3_g24570.
- 4-Methylcatechol <=> 2-Hydroxy-5-methyl-cis,cis-muconic semialdehyde. 4-Methylcatechol + Oxygen <=> 2-Hydroxy-5-methyl-cis,cis-muconic semialdehyde (R05295, EC 1.13.11.2). Catalysed by catechol 2,3-dioxygenase: LPTSP3_g24570.
- Succinate <=> Succinyl-CoA. ATP + Succinate + CoA <=> ADP + Orthophosphate + Succinyl-CoA (R00405, EC 6.2.1.5). Catalysed by succinyl-CoA synthetase alpha subunit: sucD (LPTSP3_g21820); succinyl-CoA synthetase beta subunit: sucC (LPTSP3_g21810).
- 2-Oxoglutarate <=> Isocitrate. Isocitrate + NADP+ <=> 2-Oxoglutarate + CO2 + NADPH + H+ (R00267, EC 1.1.1.42). Catalysed by isocitrate dehydrogenase: icd (LPTSP3_g05660).
- Isocitrate <=> cis-Aconitate. Isocitrate <=> cis-Aconitate + H2O (R01900, EC 4.2.1.3). Catalysed by aconitate hydratase: acn.
- cis-Aconitate <=> Citrate. Citrate <=> cis-Aconitate + H2O (R01325, EC 4.2.1.3). Catalysed by aconitate hydratase: acn.
- Oxaloacetate + Acetyl-CoA <=> Citrate. Citrate + CoA <=> Acetyl-CoA + H2O + Oxaloacetate (R00351, EC 2.3.3.1). Catalysed by citrate synthase: gltA_1 (LPTSP3_g10280), gltA_2 (LPTSP3_g28820).
- Isocitrate <=> Oxalosuccinate. Isocitrate + NADP+ <=> Oxalosuccinate + NADPH + H+ (R01899, EC 1.1.1.42). Catalysed by isocitrate dehydrogenase: icd.
- Oxalosuccinate <=> 2-Oxoglutarate. Oxalosuccinate <=> 2-Oxoglutarate + CO2 (R00268, EC 1.1.1.42). Catalysed by isocitrate dehydrogenase: icd.
- 2-Oxoglutarate <=> L-Glutamate. L-Glutamate + NADP+ + H2O <=> 2-Oxoglutarate + Ammonia + NADPH + H+ (R00248, EC 1.4.1.13). Catalysed by glutamate synthase (NADPH) large chain: gltB (LPTSP3_g37220); glutamate synthase (NADPH) small chain: gltD (LPTSP3_g37210).
- 5-Oxopentanoate <=> Glutarate. 5-Oxopentanoate + NAD+ + H2O <=> Glutarate + NADH + H+ (R02401, EC 1.2.1.20). Catalysed by succinate-semialdehyde dehydrogenase / glutarate-semialdehyde dehydrogenase: davD (LPTSP3_g07290).
- Glycine <=> L-Serine. 5,10-Methylenetetrahydrofolate + Glycine + H2O <=> Tetrahydrofolate + L-Serine (R00945, EC 2.1.2.1). Catalysed by glycine hydroxymethyltransferase: glyA (LPTSP3_g09930).
- 2-Phospho-D-glycerate <=> Phosphoenolpyruvate. 2-Phospho-D-glycerate <=> Phosphoenolpyruvate + H2O (R00658, EC 4.2.1.11). Catalysed by enolase 1/2/3: eno (LPTSP3_g18130).
- trans-Cinnamate <=> cis-3-(3-Carboxyethenyl)-3,5-cyclohexadiene-1,2-diol. trans-Cinnamate + Oxygen + NADH + H+ <=> cis-3-(3-Carboxyethenyl)-3,5-cyclohexadiene-1,2-diol + NAD+ (R06783, EC 1.14.12.19). Catalysed by 3-phenylpropionate/trans-cinnamate dioxygenase ferredoxin component: nirD (LPTSP3_g20010).
- trans-3-Hydroxycinnamate <=> trans-2,3-Dihydroxycinnamate. trans-3-Hydroxycinnamate + Oxygen + NADH + H+ <=> trans-2,3-Dihydroxycinnamate + H2O + NAD+ (R06787, EC 1.14.13.127). Catalysed by 3-(3-hydroxy-phenyl)propionate hydroxylase: mhpA (LPTSP3_g11680).
- 3-Oxoadipyl-CoA <=> Succinyl-CoA. Succinyl-CoA + Acetyl-CoA <=> CoA + 3-Oxoadipyl-CoA (R00829, EC 2.3.1.16). Catalysed by acetyl-CoA acyltransferase: LPTSP3_g17230, LPTSP3_g30500.
- Acetate <=> Acetyl-CoA. ATP + Acetate + CoA <=> AMP + Diphosphate + Acetyl-CoA (R00235, EC 6.2.1.1). Catalysed by acetyl-CoA synthetase: acsA (LPTSP3_g35780).
- 10-Formyltetrahydrofolate <=> 5,10-Methenyltetrahydrofolate. 5,10-Methenyltetrahydrofolate + H2O <=> 10-Formyltetrahydrofolate + H+ (R01655, EC 3.5.4.9). Catalysed by methylenetetrahydrofolate dehydrogenase (NADP+) / methenyltetrahydrofolate cyclohydrolase: folD (LPTSP3_g17950).
- 5,10-Methenyltetrahydrofolate <=> 5,10-Methylenetetrahydrofolate. 5,10-Methylenetetrahydrofolate + NADP+ <=> 5,10-Methenyltetrahydrofolate + NADPH (R01220, EC 1.5.1.5). Catalysed by methylenetetrahydrofolate dehydrogenase (NADP+) / methenyltetrahydrofolate cyclohydrolase: folD.
- 5,10-Methylenetetrahydrofolate <=> 5-Methyltetrahydrofolate. 5-Methyltetrahydrofolate + NAD+ <=> 5,10-Methylenetetrahydrofolate + NADH + H+ (R07168, EC 1.5.1.54). Catalysed by methylenetetrahydrofolate reductase (NADH): metF (LPTSP3_g34220).
- (2R)-3-Sulfolactate <=> 3-Sulfopyruvate. (2R)-3-Sulfolactate + NAD+ <=> 3-Sulfopyruvate + NADH + H+ (R07136, EC 1.1.1.37). Catalysed by malate dehydrogenase: mdh.
- L-Aspartate <=> 4-Phospho-L-aspartate. ATP + L-Aspartate <=> ADP + 4-Phospho-L-aspartate (R00480, EC 2.7.2.4). Catalysed by aspartate kinase: lysC (LPTSP3_g01540).
- 4-Phospho-L-aspartate <=> L-Aspartate 4-semialdehyde. L-Aspartate 4-semialdehyde + Orthophosphate + NADP+ <=> 4-Phospho-L-aspartate + NADPH + H+ (R02291, EC 1.2.1.11). Catalysed by aspartate-semialdehyde dehydrogenase: asd (LPTSP3_g36580).
- D-Fructose 6-phosphate <=> D-Fructose 1,6-bisphosphate. ATP + D-Fructose 6-phosphate <=> ADP + D-Fructose 1,6-bisphosphate (R00756, EC 2.7.1.11). Catalysed by 6-phosphofructokinase 1: pfkA (LPTSP3_g38340).
- Oxaloacetate <=> Phosphoenolpyruvate. ATP + Oxaloacetate <=> ADP + Phosphoenolpyruvate + CO2 (R00341, EC 4.1.1.49). Catalysed by phosphoenolpyruvate carboxykinase (ATP): pckA (LPTSP3_g04720).
- (S)-Malate <=> Pyruvate + CO2. (S)-Malate + NADP+ <=> Pyruvate + CO2 + NADPH + H+ (R00216, EC 1.1.1.40). Catalysed by malate dehydrogenase (oxaloacetate-decarboxylating)(NADP+): sfcA (LPTSP3_g01060).
- 2-Oxo-2,3-dihydrofuran-5-acetate <=> 3-Oxoadipate. 2-Oxo-2,3-dihydrofuran-5-acetate + H2O <=> 3-Oxoadipate (R02991, EC 3.1.1.24). Catalysed by 3-oxoadipate enol-lactonase: LPTSP3_g10500.
- Nitrite <=> Nitric oxide. Nitric oxide + H2O + Ferricytochrome c <=> Nitrite + Ferrocytochrome c + H+ (R00783, EC 1.7.2.1). Catalysed by nitrite reductase (NO-forming): LPTSP3_g21940.
- Nitrite <=> Nitric oxide. Nitric oxide + H2O + Oxidized azurin <=> Nitrite + Reduced azurin + H+ (R00785, EC 1.7.2.1). Catalysed by nitrite reductase (NO-forming): LPTSP3_g21940.
- Acetaldehyde <=> Acetate. Acetaldehyde + NAD+ + H2O <=> Acetate + NADH + H+ (R00710, EC 1.2.1.3). Catalysed by aldehyde dehydrogenase (NAD+): putA (LPTSP3_g05190).
- Succinate <=> Succinyl-CoA. Succinyl-CoA + Acetate <=> Acetyl-CoA + Succinate (R10343, EC 2.8.3.18). Catalysed by succinyl-CoA:acetate CoA-transferase: LPTSP3_g27040.
- Pyruvate <=> Phosphoenolpyruvate. ATP + Pyruvate <=> ADP + Phosphoenolpyruvate (R00200, EC 2.7.1.40). Catalysed by pyruvate kinase: pykF_1 (LPTSP3_g27950), pykF_2 (LPTSP3_g36560).
- Pyruvate <=> Acetyl-CoA. Pyruvate + CoA + NAD+ <=> Acetyl-CoA + CO2 + NADH + H+ (R00209, EC 1.2.1.104). Catalysed by pyruvate dehydrogenase E1 component subunit alpha: acoA (LPTSP3_g19670); pyruvate dehydrogenase E1 component subunit beta: acoB (LPTSP3_g19680); dihydrolipoyl dehydrogenase: lpd_1 (LPTSP3_g05410), lpd_2 (LPTSP3_g10410); pyruvate dehydrogenase E2 component (dihydrolipoyllysine-residue acetyltransferase): aceF_2 (LPTSP3_g19690).
- Succinate semialdehyde <=> Succinate. Succinate semialdehyde + NAD+ + H2O <=> Succinate + NADH + H+ (R00713, EC 1.2.1.16). Catalysed by succinate-semialdehyde dehydrogenase / glutarate-semialdehyde dehydrogenase: davD.
- Succinate semialdehyde <=> Succinate. Succinate semialdehyde + NADP+ + H2O <=> Succinate + NADPH + H+ (R00714, EC 1.2.1.16, 1.2.1.79). Catalysed by succinate-semialdehyde dehydrogenase / glutarate-semialdehyde dehydrogenase: davD.
- L-Glutamate <=> L-Glutamine. 2 L-Glutamate + NADP+ <=> L-Glutamine + 2-Oxoglutarate + NADPH + H+ (R00114, EC 1.4.1.13). Catalysed by glutamate synthase (NADPH) large chain: gltB; glutamate synthase (NADPH) small chain: gltD.
- 2-Oxoglutarate <=> Succinyl-CoA. 2-Oxoglutarate + CoA + NAD+ <=> Succinyl-CoA + CO2 + NADH + H+ (R08549, EC 1.2.1.105). Catalysed by 2-oxoglutarate dehydrogenase E1 component: sucA (LPTSP3_g10400); dihydrolipoyl dehydrogenase: lpd_1, lpd_2; 2-oxoglutarate dehydrogenase E2 component (dihydrolipoamide succinyltransferase): aceF_1 (LPTSP3_g10420).
- L-Glutamate <=> L-Glutamyl-tRNA(Glu). tRNA(Glu) + L-Glutamate + ATP <=> L-Glutamyl-tRNA(Glu) + Diphosphate + AMP (R05578, EC 6.1.1.17). Catalysed by glutamyl-tRNA synthetase: gltX (LPTSP3_g06630).
- L-Glutamyl-tRNA(Glu) <=> (S)-4-Amino-5-oxopentanoate. L-Glutamyl-tRNA(Glu) + NADPH + H+ <=> (S)-4-Amino-5-oxopentanoate + tRNA(Glu) + NADP+ (R04109, EC 1.2.1.70). Catalysed by glutamyl-tRNA reductase: hemA (LPTSP3_g11260).
- (S)-4-Amino-5-oxopentanoate <=> 5-Aminolevulinate. 5-Aminolevulinate <=> (S)-4-Amino-5-oxopentanoate (R02272, EC 5.4.3.8). Catalysed by glutamate-1-semialdehyde 2,1-aminomutase: hemL (LPTSP3_g11230), LPTSP3_g16150.
- 5-Aminolevulinate <=> Porphobilinogen. 2 5-Aminolevulinate <=> Porphobilinogen + 2 H2O (R00036, EC 4.2.1.24). Catalysed by porphobilinogen synthase: hemB (LPTSP3_g11240).
- Porphobilinogen <=> Hydroxymethylbilane. 4 Porphobilinogen + H2O <=> Hydroxymethylbilane + 4 Ammonia (R00084, EC 2.5.1.61). Catalysed by hydroxymethylbilane synthase: hemC (LPTSP3_g11250).
- Uroporphyrinogen III <=> Precorrin 2. 2 S-Adenosyl-L-methionine + Uroporphyrinogen III <=> 2 S-Adenosyl-L-homocysteine + Precorrin 2 (R03194, EC 2.1.1.107). Catalysed by uroporphyrin-III C-methyltransferase / precorrin-2 dehydrogenase / sirohydrochlorin ferrochelatase: LPTSP3_g15990; uroporphyrin-III C-methyltransferase: LPTSP3_g11310.
- Precorrin 2 <=> Sirohydrochlorin. Precorrin 2 + NAD+ <=> Sirohydrochlorin + NADH + H+ (R03947, EC 1.3.1.76). Catalysed by uroporphyrin-III C-methyltransferase / precorrin-2 dehydrogenase / sirohydrochlorin ferrochelatase: LPTSP3_g15990.
- 3-Phospho-D-glycerate <=> 3-Phosphonooxypyruvate. 3-Phospho-D-glycerate + NAD+ <=> 3-Phosphonooxypyruvate + NADH + H+ (R01513, EC 1.1.1.95). Catalysed by D-3-phosphoglycerate dehydrogenase / 2-oxoglutarate reductase: serA_1 (LPTSP3_g19770), serA_2 (LPTSP3_g20840).
- D-Glyceraldehyde 3-phosphate <=> 3-Phospho-D-glycerate. D-Glyceraldehyde 3-phosphate + NADP+ + H2O <=> 3-Phospho-D-glycerate + NADPH + H+ (R01058, EC 1.2.1.9). Catalysed by glyceraldehyde-3-phosphate dehydrogenase (NADP+): LPTSP3_g27760.
- Glycerone phosphate <=> Methylglyoxal. Glycerone phosphate <=> Methylglyoxal + Orthophosphate (R01016, EC 4.2.3.3). Catalysed by methylglyoxal synthase: mgsA (LPTSP3_g17030).
- D-Ribose 5-phosphate <=> 5-Phospho-alpha-D-ribose 1-diphosphate. ATP + D-Ribose 5-phosphate <=> AMP + 5-Phospho-alpha-D-ribose 1-diphosphate (R01049, EC 2.7.6.1). Catalysed by ribose-phosphate pyrophosphokinase: prs (LPTSP3_g01890).
- L-Serine <=> O-Acetyl-L-serine. L-Serine + Acetyl-CoA <=> O-Acetyl-L-serine + CoA (R00586, EC 2.3.1.30). Catalysed by serine O-acetyltransferase: cysE (LPTSP3_g00330), LPTSP3_g28550.
- Hydrogen sulfide + O-Acetyl-L-serine <=> Acetate + L-Cysteine. O-Acetyl-L-serine + Hydrogen sulfide <=> L-Cysteine + Acetate (R00897, EC 2.5.1.47). Catalysed by cysteine synthase: cysM (LPTSP3_g03290), cysK_1 (LPTSP3_g11170), cysK_2 (LPTSP3_g18890).
- L-Serine <=> 5,10-Methylenetetrahydromethanopterin. L-Serine + 5,6,7,8-Tetrahydromethanopterin <=> 5,10-Methylenetetrahydromethanopterin + Glycine + H2O (R09099, EC 2.1.2.1). Catalysed by glycine hydroxymethyltransferase: glyA.
- 2-Phospho-D-glycerate <=> 3-Phospho-D-glycerate (R01518, EC 5.4.2.12). Catalysed by 2,3-bisphosphoglycerate-independent phosphoglycerate mutase: gpmI (LPTSP3_g30610).
- alpha-D-Glucose 6-phosphate <=> beta-D-Fructose 6-phosphate (R02740, EC 5.3.1.9). Catalysed by glucose-6-phosphate isomerase: pgi.
- 4-Hydroxybenzoate <=> Phenol. 4-Hydroxybenzoate <=> Phenol + CO2 (R01238, EC 4.1.1.61). Catalysed by flavin prenyltransferase: ubiX (LPTSP3_g10090); 4-hydroxybenzoate decarboxylase subunit C: ubiD (LPTSP3_g20750).
- 4-Hydroxybenzoate <=> 4-Hydroxybenzoyl-CoA. 4-Hydroxybenzoyl-CoA + H2O <=> 4-Hydroxybenzoate + CoA (R01301, EC 3.1.2.23). Catalysed by 4-hydroxybenzoyl-CoA thioesterase: LPTSP3_g03340, LPTSP3_g37400.
- 2,3-Dihydroxytoluene <=> 2-Hydroxy-6-keto-2,4-heptadienoate. 2,3-Dihydroxytoluene + Oxygen <=> 2-Hydroxy-6-keto-2,4-heptadienoate (R04089, EC 1.13.11.2). Catalysed by catechol 2,3-dioxygenase: LPTSP3_g24570.
- L-Aspartate 4-semialdehyde <=> (2S,4S)-4-Hydroxy-2,3,4,5-tetrahydrodipicolinate. L-Aspartate 4-semialdehyde + Pyruvate <=> (2S,4S)-4-Hydroxy-2,3,4,5-tetrahydrodipicolinate + H2O (R10147, EC 4.3.3.7). Catalysed by 4-hydroxy-tetrahydrodipicolinate synthase: dapA (LPTSP3_g28330).
- 3-Oxopimeloyl-CoA <=> Glutaryl-CoA. 3-Oxopimeloyl-CoA + CoA <=> Glutaryl-CoA + Acetyl-CoA (R05586, EC 2.3.1.16). Catalysed by acetyl-CoA acyltransferase: LPTSP3_g17230, LPTSP3_g30500.
- Ammonia <=> L-Glutamine. ATP + L-Glutamate + Ammonia <=> ADP + Orthophosphate + L-Glutamine (R00253, EC 6.3.1.2). Catalysed by glutamine synthetase: glnA (LPTSP3_g13660).
- O-Succinyl-L-homoserine + Hydrogen sulfide <=> L-Homocysteine + Succinate (R01288, EC 2.5.1.-). Catalysed by O-succinylhomoserine sulfhydrylase: metZ (LPTSP3_g08390).
- Thiosulfate <=> Sulfite. Thiosulfate + Cyanide ion <=> Sulfite + Thiocyanate (R01931, EC 2.8.1.1). Catalysed by thiosulfate/3-mercaptopyruvate sulfurtransferase: LPTSP3_g08510, sseA (LPTSP3_g33500); thiosulfate sulfurtransferase: LPTSP3_g34500.
- D-Glucose 1-phosphate <=> UDP-glucose. UTP + D-Glucose 1-phosphate <=> Diphosphate + UDP-glucose (R00289, EC 2.7.7.9). Catalysed by UTP--glucose-1-phosphate uridylyltransferase: galF (LPTSP3_g37380).
- UDP-glucose <=> UDP-glucuronate. UDP-glucose + H2O + 2 NAD+ <=> UDP-glucuronate + 2 NADH + 2 H+ (R00286, EC 1.1.1.22). Catalysed by UDPglucose 6-dehydrogenase: ugd (LPTSP3_g26120).
- O-Phospho-L-serine <=> L-Serine. O-Phospho-L-serine + H2O <=> L-Serine + Orthophosphate (R00582, EC 3.1.3.3). Catalysed by phosphoserine phosphatase: serB (LPTSP3_g27230).
- Ethanol <=> Acetaldehyde. Ethanol + NADP+ <=> Acetaldehyde + NADPH + H+ (R00746, EC 1.1.1.2). Catalysed by alcohol dehydrogenase (NADP+): LPTSP3_g15660.
- Ethanol <=> Acetaldehyde. Ethanol + NAD+ <=> Acetaldehyde + NADH + H+ (R00754, EC 1.1.1.1). Catalysed by alcohol dehydrogenase: LPTSP3_g04580; alcohol dehydrogenase, propanol-preferring: adhP_5 (LPTSP3_g34370).
- D-Fructose 1-phosphate <=> Glycerone phosphate. D-Fructose 1-phosphate <=> Glycerone phosphate + D-Glyceraldehyde (R02568, EC 4.1.2.13). Catalysed by fructose-bisphosphate aldolase, class I: fda.
- beta-D-Glucose <=> beta-D-Glucose 6-phosphate. ATP + beta-D-Glucose <=> ADP + beta-D-Glucose 6-phosphate (R01600, EC 2.7.1.2). Catalysed by glucokinase: nagC (LPTSP3_g14530).
- alpha-D-Glucose <=> alpha-D-Glucose 6-phosphate. ATP + alpha-D-Glucose <=> ADP + alpha-D-Glucose 6-phosphate (R01786, EC 2.7.1.2). Catalysed by glucokinase: nagC.
- D-Glucose 1-phosphate <=> alpha-D-Glucose 6-phosphate (R00959, EC 5.4.2.2). Catalysed by phosphoglucomutase: manB_1 (LPTSP3_g23760).
- Benzoyl phosphate <=> Benzoate. Benzoyl phosphate + H2O <=> Benzoate + Orthophosphate (R01421, EC 3.6.1.7). Catalysed by acylphosphatase: acyP (LPTSP3_g34650).
- Cholesterol <=> Cholest-4-en-3-one. Cholesterol + Oxygen <=> Cholest-4-en-3-one + Hydrogen peroxide (R01459, EC 1.1.3.6). Catalysed by cholesterol oxidase: choB (LPTSP3_g02400), LPTSP3_g22120.
- Pyridoxamine <=> Pyridoxal. Pyridoxamine + H2O + Oxygen <=> Pyridoxal + Ammonia + Hydrogen peroxide (R01710, EC 1.4.3.5). Catalysed by pyridoxamine 5'-phosphate oxidase: pdxH (LPTSP3_g13550).
- Pyridoxine <=> Pyridoxal. Pyridoxine + Oxygen <=> Pyridoxal + Hydrogen peroxide (R01711, EC 1.4.3.5). Catalysed by pyridoxamine 5'-phosphate oxidase: pdxH.
- L-Homoserine <=> O-Phospho-L-homoserine. ATP + L-Homoserine <=> ADP + O-Phospho-L-homoserine (R01771, EC 2.7.1.39). Catalysed by homoserine kinase: thrB (LPTSP3_g10950).
- O-Phospho-L-homoserine <=> L-Threonine. O-Phospho-L-homoserine + H2O <=> L-Threonine + Orthophosphate (R01466, EC 4.2.3.1). Catalysed by threonine synthase: thrC (LPTSP3_g02100).
- L-Homoserine <=> L-Aspartate 4-semialdehyde. L-Homoserine + NAD+ <=> L-Aspartate 4-semialdehyde + NADH + H+ (R01773, EC 1.1.1.3). Catalysed by homoserine dehydrogenase: thrA (LPTSP3_g00560).
- L-Homoserine <=> L-Aspartate 4-semialdehyde. L-Homoserine + NADP+ <=> L-Aspartate 4-semialdehyde + NADPH + H+ (R01775, EC 1.1.1.3). Catalysed by homoserine dehydrogenase: thrA.
- L-Homoserine <=> O-Succinyl-L-homoserine. Succinyl-CoA + L-Homoserine <=> CoA + O-Succinyl-L-homoserine (R01777, EC 2.3.1.46). Catalysed by homoserine O-acetyltransferase/O-succinyltransferase: metX (LPTSP3_g19280).
- LL-2,6-Diaminoheptanedioate <=> meso-2,6-Diaminoheptanedioate (R02735, EC 5.1.1.7). Catalysed by diaminopimelate epimerase: dapF (LPTSP3_g29700).
- meso-2,6-Diaminoheptanedioate <=> L-Lysine. meso-2,6-Diaminoheptanedioate <=> L-Lysine + CO2 (R00451, EC 4.1.1.20). Catalysed by diaminopimelate decarboxylase: lysA (LPTSP3_g13860), lysA1 (LPTSP3_g34890).
- L-Fuculose 1-phosphate <=> (S)-Lactaldehyde + Glycerone phosphate. L-Fuculose 1-phosphate <=> Glycerone phosphate + (S)-Lactaldehyde (R02262, EC 4.1.2.17). Catalysed by L-fuculose-phosphate aldolase: LPTSP3_g16130.
- D-Allose 6-phosphate <=> D-Allulose 6-phosphate (R09030, EC 5.3.1.6). Catalysed by ribose 5-phosphate isomerase B: rpiB.
- 3-Hydroxy-3-(4-methylpent-3-en-1-yl)glutaryl-CoA <=> 7-Methyl-3-oxo-6-octenoyl-CoA. 3-Hydroxy-3-(4-methylpent-3-en-1-yl)glutaryl-CoA <=> 7-Methyl-3-oxo-6-octenoyl-CoA + Acetate (R08090, EC 4.1.3.4). Catalysed by hydroxymethylglutaryl-CoA lyase: LPTSP3_g20180.
- 7-Methyl-3-oxo-6-octenoyl-CoA <=> 5-Methylhex-4-enoyl-CoA + Acetyl-CoA. 7-Methyl-3-oxo-6-octenoyl-CoA + CoA <=> 5-Methylhex-4-enoyl-CoA + Acetyl-CoA (R08091, EC 2.3.1.16). Catalysed by acetyl-CoA acyltransferase: LPTSP3_g17230, LPTSP3_g30500.
- 5-Methyl-3-oxo-4-hexenoyl-CoA <=> 3-Methylcrotonyl-CoA. 5-Methyl-3-oxo-4-hexenoyl-CoA + CoA <=> 3-Methylcrotonyl-CoA + Acetyl-CoA (R08095, EC 2.3.1.16). Catalysed by acetyl-CoA acyltransferase: LPTSP3_g17230, LPTSP3_g30500.
- O-Phospho-L-serine <=> 3-Phosphonooxypyruvate. O-Phospho-L-serine + 2-Oxoglutarate <=> 3-Phosphonooxypyruvate + L-Glutamate (R04173, EC 2.6.1.52). Catalysed by phosphoserine aminotransferase: serC (LPTSP3_g24300).
- 2,3,4,5-Tetrahydrodipicolinate <=> (2S,4S)-4-Hydroxy-2,3,4,5-tetrahydrodipicolinate. 2,3,4,5-Tetrahydrodipicolinate + NAD+ + H2O <=> (2S,4S)-4-Hydroxy-2,3,4,5-tetrahydrodipicolinate + NADH + H+ (R04198, EC 1.17.1.8). Catalysed by 4-hydroxy-tetrahydrodipicolinate reductase: dapB (LPTSP3_g28320).
- 2,3,4,5-Tetrahydrodipicolinate <=> (2S,4S)-4-Hydroxy-2,3,4,5-tetrahydrodipicolinate. 2,3,4,5-Tetrahydrodipicolinate + NADP+ + H2O <=> (2S,4S)-4-Hydroxy-2,3,4,5-tetrahydrodipicolinate + NADPH + H+ (R04199, EC 1.17.1.8). Catalysed by 4-hydroxy-tetrahydrodipicolinate reductase: dapB.
- N-Succinyl-LL-2,6-diaminoheptanedioate <=> N-Succinyl-2-L-amino-6-oxoheptanedioate. N-Succinyl-LL-2,6-diaminoheptanedioate + 2-Oxoglutarate <=> N-Succinyl-2-L-amino-6-oxoheptanedioate + L-Glutamate (R04475, EC 2.6.1.17). Catalysed by acetylornithine/N-succinyldiaminopimelate aminotransferase: argD (LPTSP3_g23770).
- 3-Sulfocatechol <=> 2-Hydroxymuconate. 3-Sulfocatechol + Oxygen + H2O <=> 2-Hydroxymuconate + Sulfite (R07795, EC 1.13.11.2). Catalysed by catechol 2,3-dioxygenase: LPTSP3_g24570.
- Chloroacetaldehyde <=> Chloroacetic acid. Chloroacetaldehyde + NAD+ + H2O <=> Chloroacetic acid + NADH + H+ (R05286, EC 1.2.1.3). Catalysed by aldehyde dehydrogenase (NAD+): putA.
- Chloroacetic acid <=> Glycolate. Chloroacetic acid + H2O <=> Glycolate + Hydrochloric acid (R05287, EC 3.8.1.2). Catalysed by 2-haloacid dehalogenase: LPTSP3_g29730.
- trans-3-Chloro-2-propene-1-ol <=> trans-3-Chloroallyl aldehyde. trans-3-Chloro-2-propene-1-ol + NAD+ <=> trans-3-Chloroallyl aldehyde + NADH + H+ (R05233, EC 1.1.1.1). Catalysed by alcohol dehydrogenase: LPTSP3_g04580; alcohol dehydrogenase, propanol-preferring: adhP_5.
- trans-3-Chloroallyl aldehyde <=> trans-3-Chloroacrylic acid. trans-3-Chloroallyl aldehyde + H2O <=> trans-3-Chloroacrylic acid + 2 H+ (R05237, EC 1.2.1.3). Catalysed by aldehyde dehydrogenase (NAD+): putA.
- cis-3-Chloro-2-propene-1-ol <=> cis-3-Chloroallyl aldehyde. cis-3-Chloro-2-propene-1-ol + NAD+ <=> cis-3-Chloroallyl aldehyde + NADH + H+ (R05234, EC 1.1.1.1). Catalysed by alcohol dehydrogenase: LPTSP3_g04580; alcohol dehydrogenase, propanol-preferring: adhP_5.
- cis-3-Chloroallyl aldehyde <=> cis-3-Chloroacrylic acid. cis-3-Chloroallyl aldehyde + H2O <=> cis-3-Chloroacrylic acid + 2 H+ (R05238, EC 1.2.1.3). Catalysed by aldehyde dehydrogenase (NAD+): putA.
- 3-Vinylcatechol <=> 2-Hydroxy-6-oxoocta-2,4,7-trienoate. 3-Vinylcatechol + Oxygen <=> 2-Hydroxy-6-oxoocta-2,4,7-trienoate (R05404, EC 1.13.11.2). Catalysed by catechol 2,3-dioxygenase: LPTSP3_g24570.
- Benzoylacetyl-CoA <=> Benzoyl-CoA. Benzoylacetyl-CoA + CoA <=> Benzoyl-CoA + Acetyl-CoA (R05506, EC 2.3.1.16). Catalysed by acetyl-CoA acyltransferase: LPTSP3_g17230, LPTSP3_g30500.
- 3-(3-Hydroxyphenyl)propanoic acid <=> 3-(2,3-Dihydroxyphenyl)propanoate. 3-(3-Hydroxyphenyl)propanoic acid + Oxygen + NADH + H+ <=> 3-(2,3-Dihydroxyphenyl)propanoate + H2O + NAD+ (R06786, EC 1.14.13.127). Catalysed by 3-(3-hydroxy-phenyl)propionate hydroxylase: mhpA.
- Phenylpropanoate <=> cis-3-(Carboxy-ethyl)-3,5-cyclo-hexadiene-1,2-diol. Phenylpropanoate + Oxygen + NADH + H+ <=> cis-3-(Carboxy-ethyl)-3,5-cyclo-hexadiene-1,2-diol + NAD+ (R06782, EC 1.14.12.19). Catalysed by 3-phenylpropionate/trans-cinnamate dioxygenase ferredoxin component: nirD.
- 4-Chlorocatechol <=> 5-Chloro-2-hydroxymuconic semialdehyde. 4-Chlorocatechol + Oxygen <=> 5-Chloro-2-hydroxymuconic semialdehyde (R05406, EC 1.13.11.2). Catalysed by catechol 2,3-dioxygenase: LPTSP3_g24570.
- N-Cyclohexylformamide <=> Cyclohexyl isocyanide. N-Cyclohexylformamide <=> Cyclohexyl isocyanide + H2O (R05771, EC 4.2.1.103). Catalysed by cyclohexyl-isocyanide hydratase: LPTSP3_g03310.
- 1-Hydroxymethylnaphthalene <=> 1-Naphthaldehyde. 1-Hydroxymethylnaphthalene + NAD+ <=> 1-Naphthaldehyde + NADH + H+ (R06917, EC 1.1.1.1). Catalysed by alcohol dehydrogenase: LPTSP3_g04580; alcohol dehydrogenase, propanol-preferring: adhP_5.
- (2-Naphthyl)methanol <=> 2-Naphthaldehyde. (2-Naphthyl)methanol + NAD+ <=> 2-Naphthaldehyde + NADH + H+ (R06927, EC 1.1.1.1). Catalysed by alcohol dehydrogenase: LPTSP3_g04580; alcohol dehydrogenase, propanol-preferring: adhP_5.
- 3,24-Dioxocholest-4-en-26-oyl-CoA <=> 3-Oxochol-4-en-24-oyl-CoA. 3,24-Dioxocholest-4-en-26-oyl-CoA + CoA <=> 3-Oxochol-4-en-24-oyl-CoA + Propanoyl-CoA (R13467, EC 2.3.1.16). Catalysed by acetyl-CoA acyltransferase: LPTSP3_g17230, LPTSP3_g30500.
- 3,22-Dioxochol-4-en-24-oyl-CoA <=> 3-Oxopregnene-20-carboxyl-CoA. 3,22-Dioxochol-4-en-24-oyl-CoA + CoA <=> 3-Oxopregnene-20-carboxyl-CoA + Acetyl-CoA (R13471, EC 2.3.1.16). Catalysed by acetyl-CoA acyltransferase: LPTSP3_g17230, LPTSP3_g30500.
- 3-[(3aS,4S,5R,7aS)-5-Hydroxy-7a-methyl-1-oxooctahydro-1H-inden-4-yl]-3-oxopropanoyl-CoA <=> (3aS,4S,5R,7aS)-5-Hydroxy-7a-methyl-1-oxooctahydro-1H-indene-4-carboxyl-CoA + Acetyl-CoA. 3-[(3aS,4S,5R,7aS)-5-Hydroxy-7a-methyl-1-oxooctahydro-1H-inden-4-yl]-3-oxopropanoyl-CoA + CoA <=> (3aS,4S,5R,7aS)-5-Hydroxy-7a-methyl-1-oxooctahydro-1H-indene-4-carboxyl-CoA + Acetyl-CoA (R13479, EC 2.3.1.16). Catalysed by acetyl-CoA acyltransferase: LPTSP3_g17230, LPTSP3_g30500.
- 9-Carboxy-6-methyl-3,7-dioxononanoyl-CoA <=> 7-Carboxy-4-methyl-5-oxoheptanoyl-CoA. 9-Carboxy-6-methyl-3,7-dioxononanoyl-CoA + CoA <=> 7-Carboxy-4-methyl-5-oxoheptanoyl-CoA + Acetyl-CoA (R13483, EC 2.3.1.16). Catalysed by acetyl-CoA acyltransferase: LPTSP3_g17230, LPTSP3_g30500.

Modules complete in this genome:
- Pentose phosphate pathway, non-oxidative phase, fructose-6P => ribose-5P (M00007)
